1916225.0 (lanl/friendlyNets): genome-scale metabolic model of Candidatus Gastranaerophilales bacterium HUM_12
File 1916225.0.xml in the GitHub repository lanl/friendlyNets.

The model has 803 reactions, 815 metabolites and 365 genes. Metabolites by compartment: cytosol 752, extracellular space 63.
The model file names no subsystems; reactions are grouped by the subsystem or pathway that their identifiers have in BiGG, VMH, KEGG or MetaCyc, so a group may be only a fragment of its pathway.

Subsystems (reactions, genes):
- Reactions with no subsystem: 209, 144
- Transport: 67, 20
- Exchange and demand reactions: 66, 0
- Purine metabolism: 50, 23
- Fatty acid biosynthesis: 32, 17
- Pyrimidine metabolism: 29, 17
- Lipopolysaccharide biosynthesis: 18, 15
- Glycine, serine and threonine metabolism: 15, 17
- Terpenoid backbone biosynthesis: 14, 7
- Nicotinate and nicotinamide metabolism: 14, 10
- Porphyrin and chlorophyll metabolism: 14, 1
- Folate biosynthesis: 13, 8
- Pantothenate and CoA biosynthesis: 13, 7
- Lysine biosynthesis: 13, 8
- Cysteine and methionine metabolism: 11, 10
- Glycolysis / Gluconeogenesis: 11, 13
- Arginine and proline metabolism: 11, 6
- Amino sugar and nucleotide sugar metabolism: 11, 9
- Ubiquinone and other terpenoid-quinone biosynthesis: 11, 2
- Riboflavin metabolism: 10, 5
- biotin biosynthesis I: 9, 10
- Alanine, aspartate and glutamate metabolism: 8, 7
- Peptidoglycan biosynthesis: 7, 5
- Phenylalanine, tyrosine and tryptophan biosynthesis: 7, 5
- Pentose phosphate pathway: 7, 7
- Starch and sucrose metabolism: 6, 4
- One carbon pool by folate: 6, 4
- Valine, leucine and isoleucine biosynthesis: 6, 3
- Biotin metabolism: 6, 5
- Thiamine metabolism: 5, 3
- Streptomycin biosynthesis: 5, 2
- Citrate cycle (TCA cycle): 5, 6
- Fructose and mannose metabolism: 4, 3
- superpathway of chorismate metabolism: 4, 1
- Vitamin B6 metabolism: 3, 3
- Valine, leucine and isoleucine degradation: 3, 1
- Nitrogen metabolism: 3, 2
- Galactose metabolism: 3, 3
- D-Glutamine and D-glutamate metabolism: 3, 3
- Pyruvate metabolism: 3, 4
- 6-hydroxymethyl-dihydropterin diphosphate biosynthesis II (Methanocaldococcus): 3, 0
- ubiquinol-8 biosynthesis (eukaryotic): 3, 0
- superpathway of branched chain amino acid biosynthesis: 3, 0
- glycine biosynthesis II: 3, 0
- Lysine degradation: 2, 2
- Phenylalanine metabolism: 2, 5
- Glycerophospholipid metabolism: 2, 1
- Carbon fixation in photosynthetic organisms: 2, 3
- Propanoate metabolism: 2, 5
- Lipoic acid metabolism: 2, 1
- Methane metabolism: 2, 1
- D-Alanine metabolism: 2, 2
- Glyoxylate and dicarboxylate metabolism: 2, 2
- beta-Alanine metabolism: 2, 2
- long-chain fatty acid activation: 2, 2
- Glycerolipid metabolism: 2, 3
- Lipid A-core biosynthesis (E. coli K-12): 2, 0
- superpathway of fatty acid biosynthesis II (plant): 2, 0
- L-methionine biosynthesis I: 2, 0
- Biosynthesis of siderophore group nonribosomal peptides: 1, 1
- superpathway of (Kdo)2-lipid A biosynthesis: 1, 1
- poly(ribitol phosphate) wall teichoic acid biosynthesis I (B. subtilis): 1, 1
- L-lysine biosynthesis I: 1, 1
- Aminoacyl-tRNA biosynthesis: 1, 1
- rubber biosynthesis: 1, 1
- Glutathione metabolism: 1, 2
- ATP biosynthesis: 1, 4
- Butanoate metabolism: 1, 2
- aerobic respiration I (cytochrome c): 1, 1
- Sulfur metabolism: 1, 1
- enterobacterial common antigen biosynthesis: 1, 1
- Benzoate degradation: 1, 1
- 9-decynoate biosynthesis: 1, 3
- thiamine diphosphate biosynthesis I (E. coli): 1, 1
- biotin biosynthesis II: 1, 1
- methylerythritol phosphate pathway I: 1, 1
- glycogen degradation I: 1, 1
- Tryptophan metabolism: 1, 0
- L-lysine degradation VII: 1, 0
- Pentose and glucuronate interconversions: 1, 0
- pyridoxal 5'-phosphate biosynthesis II: 1, 0
- fatty acid elongation -- saturated: 1, 0
- L-histidine degradation V: 1, 0
- mixed acid fermentation: 1, 0
- L-cysteine degradation II: 1, 0

Biomass reaction biomass: 0.00280616 Calomide + 0.00280616 Heme + 0.00280616 Siroheme + 0.0311453 phosphatidylethanolamine dioctadecanoyl + 0.0311453 Phosphatidylglycerol dioctadecanoyl + 0.00280616 Sulfate + 0.00280616 Mn2+ + 0.00280616 Zn2+ + 0.00280616 Pyridoxal phosphate + 0.0250106 core oligosaccharide lipid A + 0.00280616 5-Methyltetrahydrofolate + 0.00280616 Ca2+ + 0.0311453 Stearoylcardiolipin (B. subtilis) + 0.00280616 Cl- + 0.0472019 L-Tryptophan + 0.00280616 Tetrahydrofolate + 0.00280616 Ubiquinone-8 + 0.00280616 Fe2+ + 0.0250106 Peptidoglycan polymer (n subunits) + 0.00280616 Menaquinone 8 + 0.00280616 Riboflavin + 0.00280616 NAD + 40.1102 ATP + 0.219088 L-Glutamate + 0.0908319 UTP + 0.00280616 FMN + 0.00280616 Spermidine + 0.00280616 CoA + 0.427934 L-Alanine + DNA replication + 0.211073 L-Threonine + 0.00280616 10-Formyltetrahydrofolate + 0.00280616 BIOT + 0.00280616 ACP + 0.246697 L-Arginine + 0.00280616 S-Adenosyl-L-methionine + 0.0157642 TTP + Protein biosynthesis + 0.135407 GTP + 0.375389 L-Leucine + 0.00280616 GSH + 0.00280616 Co2+ + 0.00280616 Cu2+ + 0.200831 L-Aspartate + 0.184355 L-Proline + 0.0841036 CTP + 0.00280616 2-Demethylmenaquinone 8 + 0.241799 L-Isoleucine + 0.219088 L-Glutamine + 0.00280616 NADP + 0.50987 Glycine + 0.154519 L-Phenylalanine + RNA transcription + 0.00280616 Putrescine + 0.0162769 dCTP + 0.200831 L-Asparagine + 0.127801 L-Methionine + 0.00280616 UDP-N-acetylglucosamine + 0.0157642 dATP + 0.352233 L-Valine + 0.0250106 Bactoprenyl diphosphate + 0.120677 L-Tyrosine + 0.0162769 dGTP + 0.00280616 fe3 + 0.0761465 L-Cysteine + 0.00280616 TPP + 0.0792636 L-Histidine + 35.5403 H2O + 0.00280616 FAD + 0.179456 L-Serine + 0.00280616 K+ + 0.285438 L-Lysine + 0.00280616 Mg => 0.00280616 apo-ACP + Biomass + 0.00280616 Dimethylbenzimidazole + 0.00280616 Cobinamide + 40 ADP + 40 H+ + 0.4846 PPi + 39.9972 Phosphate + 0.0250106 Peptidoglycan polymer (n-1 subunits)